A KEGG organism pathway
Organism: Variovorax paradoxus S110 (Prokaryotes > Bacteria > Betaproteobacteria > Variovorax)
The steps and any description are KEGG's general ones. This genome's genes are matched to them by orthology.

[Reaction sequence 1]
1) Nitrate <=> Nitrite. Nitrite + Acceptor + H2O <=> Nitrate + Reduced acceptor (R00798, EC 1.7.99.-). Catalysed by assimilatory nitrate reductase catalytic subunit: Vapar_3530.
2) Nitrite => Ammonia. Ammonia + 3 NAD+ + 2 H2O <=> Nitrite + 3 NADH + 3 H+ (R00787, EC 1.7.1.4). Catalysed by nitrite reductase [NAD(P)H] small subunit: Vapar_3529, Vapar_2848; nitrite reductase [NAD(P)H] large subunit: Vapar_3528, Vapar_2849. Alternatively: Ammonia + 3 NADP+ + 2 H2O <=> Nitrite + 3 NADPH + 3 H+ (R00789, EC 1.7.1.4). Catalysed by nitrite reductase [NAD(P)H] small subunit: Vapar_3529, Vapar_2848; nitrite reductase [NAD(P)H] large subunit: Vapar_3528, Vapar_2849.

[Further reactions]
Ammonia => L-Glutamine. ATP + L-Glutamate + Ammonia <=> ADP + Orthophosphate + L-Glutamine (R00253, EC 6.3.1.2). Catalysed by glutamine synthetase: Vapar_1632.
L-Glutamate <=> Ammonia. L-Glutamate + NAD+ + H2O <=> 2-Oxoglutarate + Ammonia + NADH + H+ (R00243, EC 1.4.1.3). Catalysed by glutamate dehydrogenase (NAD(P)+): Vapar_4808.
L-Glutamate <=> Ammonia. L-Glutamate + NADP+ + H2O <=> 2-Oxoglutarate + Ammonia + NADPH + H+ (R00248, EC 1.4.1.13, 1.4.1.3). Catalysed by glutamate dehydrogenase (NAD(P)+): Vapar_4808; glutamate synthase (NADPH) large chain: Vapar_1152; glutamate synthase (NADPH) small chain: Vapar_1153.
L-Glutamine => L-Glutamate. 2 L-Glutamate + NADP+ <=> L-Glutamine + 2-Oxoglutarate + NADPH + H+ (R00114, EC 1.4.1.13). Catalysed by glutamate synthase (NADPH) large chain: Vapar_1152; glutamate synthase (NADPH) small chain: Vapar_1153.
CO2 => HCO3-. HCO3- + H+ <=> CO2 + H2O (R10092, EC 4.2.1.1). Catalysed by carbonic anhydrase: Vapar_4734, Vapar_4750.
HCO3- + Cyanate => Carbamate. Cyanate + H+ + HCO3- <=> CO2 + Carbamate (R03546, EC 4.2.1.104). Catalysed by cyanate lyase: Vapar_1335.
2-Nitropropane => Nitrite. Ethylnitronate + Oxygen + Reduced FMN <=> Acetaldehyde + Nitrite + FMN + H2O (R00025, EC 1.13.12.16). Catalysed by nitronate monooxygenase: Vapar_5565, Vapar_3305, Vapar_3371, Vapar_6379.
Formamide => Ammonia + Formate. Formamide + H2O <=> Formate + Ammonia (R00524, EC 3.5.1.49). Catalysed by formamidase: Vapar_3140.
Nitrile => Ammonia. Nitrile + 2 H2O <=> Carboxylate + Ammonia (R00540, EC 3.5.5.1). Catalysed by nitrilase: Vapar_0653, Vapar_0561, Vapar_2541.

[Other genes on the map]
Vapar_3526: major facilitator superfamily MFS_1 [K02575]
Vapar_3522: twin-arginine translocation pathway signal [K15576]
Vapar_3523: nitrate ABC transporter, inner membrane subunit [K15577]
Vapar_3524: nitrate ABC transporter, ATPase subunits C and D [K15578; EC 7.3.2.4]

This pathway is Nitrogen metabolism - Variovorax paradoxus S110.
KEGG pathway vap00910
Class: Metabolism > Energy metabolism

[Modules complete in this genome]
Assimilatory nitrate reduction, nitrate => ammonia (M00531)
